Lactobacillus lindneri DSM 20690 = JCM 11027 (Tjmoutinho/Lactobacillus): Reactions with no subsystem (part 1 of 2)
Organism: Fructilactobacillus lindneri DSM 20690 = JCM 11027
242 reactions and 175 genes.

1. N-Acyl-L-aspartate amidohydrolase (rxn00390_c), EC 3.5.1.15
   H2O + N-Acyl-L-aspartate <-> L-Aspartate + Carboxylic acid  (cytosol)
   Genes: 1122148_._6_._peg_._939

2. aminopeptidase (rxn12637_c), EC 3.4.13.18
   H2O + gly-asp-L <-> Glycine + L-Aspartate  (cytosol)
   Genes: 1122148_._6_._peg_._1032

3. Gly-Phe aminopeptidase (rxn12846_c), EC 3.4.11.2
   H2O + Gly-Phe <-> Glycine + L-Phenylalanine  (cytosol)
   Genes: 1122148_._6_._peg_._1032

4. aminopeptidase (rxn12641_c), EC 3.4.13.18
   H2O + L-alanylglycine <-> Glycine + L-Alanine  (cytosol)
   Genes: 1122148_._6_._peg_._1032

5. Gly-Try aminopeptidase (rxn12847_c), EC 3.4.11.2
   H2O + Gly-Tyr <-> Glycine + L-Tyrosine  (cytosol)
   Genes: 1122148_._6_._peg_._1032

6. aminopeptidase (rxn12646_c), EC 3.4.13.18
   H2O + Gly-Gln <-> Glycine + L-Glutamine  (cytosol)
   Genes: 1122148_._6_._peg_._1032

7. Gly-Cys aminopeptidase (rxn12844_c), EC 3.4.11.2
   H2O + Gly-Cys <-> Glycine + L-Cysteine  (cytosol)
   Genes: 1122148_._6_._peg_._1032

8. methionyl aminopeptidase (rxn12634_c)
   H2O + gly-glu-L <-> L-Glutamate + Glycine  (cytosol)
   Genes: 1122148_._6_._peg_._1032

9. 10-Formyltetrahydrofolate:L-glutamate ligase (ADP-forming) (rxn01210_c), EC 6.3.2.12, 6.3.2.17
   ATP + L-Glutamate + 10-Formyltetrahydrofolate -> ADP + Phosphate + H+ + 10-Formyl-THF-L-glutamate  (cytosol)
   Genes: 1122148_._6_._peg_._610 and 1122148_._6_._peg_._610

10. methionyl aminopeptidase (rxn12640_c)
   H2O + ala-L-glu-L <-> L-Glutamate + L-Alanine  (cytosol)
   Genes: 1122148_._6_._peg_._1032

11. 4-Hydroxy-L-glutamate:2-oxoglutarate aminotransferase (rxn02339_c), EC 2.6.1.23
   2-Oxoglutarate + 4-Hydroxy-L-glutamate <-> L-Glutamate + 4-Hydroxy-2-oxoglutarate  (cytosol)
   Genes: 1122148_._6_._peg_._1271 or 1122148_._6_._peg_._76 or 1122148_._6_._peg_._918

12. ATP:L-glutamate 1-phosphotransferase (rxn00181_c), EC 2.7.2.13
   ATP + L-Glutamate + H+ <-> ADP + L-Glutamyl 1-phosphate  (cytosol)
   Genes: 1122148_._6_._peg_._709

13. GramPositiveBiomass auto biomass (bio1)
   41.2914 ATP + 0.00793966 NAD + 0.00793966 NADP + 0.00793966 CoA + 0.00793966 FAD + 0.00793966 Pyridoxal phosphate + 0.00793966 S-Adenosyl-L-methionine + 0.261005 L-Glutamate + 0.00793966 Heme + 0.00793966 Mn2+ + 0.409331 Glycine + 0.00793966 Zn2+ + 0.267561 L-Alanine + 0.0424026 GTP + 0.323695 L-Lysine + 0.148326 L-Aspartate + 0.00793966 GSH + 0.00793966 Sulfate + 0.193398 L-Arginine + 0.0261242 CTP + 0.261005 L-Glutamine + 0.216753 L-Serine + 0.00793966 TPP + 0.00793966 Cu2+ + 0.113498 L-Methionine + 0.0282247 UTP + 0.00793966 Ca2+ + 0.0544956 L-Tryptophan + 0.176189 L-Phenylalanine + 41.257 H+ + 0.11104 L-Tyrosine + 0.056954 L-Cysteine + 0.00793966 Tetrahydrofolate + 0.00793966 Cl- + 0.34746 L-Leucine + 0.0177044 dATP + 0.00793966 Putrescine + 0.0819482 L-Histidine + 0.161028 L-Proline + 0.148326 L-Asparagine + 0.00793966 Co2+ + 0.307716 L-Valine + 0.186842 L-Threonine + 0.00793966 Calomide + 0.00793966 10-Formyltetrahydrofolate + 0.00793966 K+ + 0.00793966 Riboflavin + 0.00917339 dGTP + 0.00793966 Mg + 0.00793966 Spermidine + 0.270429 L-Isoleucine + 0.00793966 5-Methyltetrahydrofolate + 0.00917339 dCTP + 0.0177044 TTP + 0.00793966 Siroheme + 0.00180606 Bactoprenyl diphosphate + 0.00793966 Fe2+ + 0.00793966 fe3 + 0.00180606 tcam + 0.00793966 ACP + 0.00793966 2-Demethylmenaquinone 8 + 0.00793966 Menaquinone 8 + 0.00858713 phosphatidylethanolamine dioctadecanoyl + 0.00858713 Phosphatidylglycerol dioctadecanoyl + 0.00793966 Ubiquinone-8 + 0.00180606 Peptidoglycan polymer (n subunits) + 0.00180606 glycerol teichoic acid (n=45), linked, unsubstituted + 0.00180606 glycerol teichoic acid (n=45), linked, D-ala substituted + 0.00180606 glycerol teichoic acid (n=45), linked, glucose substituted + 0.00858713 Diisoheptadecanoylphosphatidylethanolamine + 0.00858713 Dianteisoheptadecanoylphosphatidylethanolamine + 0.00858713 Diisoheptadecanoylphosphatidylglycerol + 0.00858713 Dianteisoheptadecanoylphosphatidylglycerol + 0.00180606 Stearoyllipoteichoic acid (n=24), linked, unsubstituted + 0.00180606 Isoheptadecanoyllipoteichoic acid (n=24), linked, unsubstituted + 0.00180606 Anteisoheptadecanoyllipoteichoic acid (n=24), linked, unsubstituted + 0.00180606 Stearoyllipoteichoic acid (n=24), linked, glucose substituted + 0.00180606 Isoheptadecanoyllipoteichoic acid (n=24), linked, glucose substituted + 0.00180606 Anteisoheptadecanoyllipoteichoic acid (n=24), linked, glucose substituted + 0.00180606 Stearoyllipoteichoic acid (n=24), linked, N-acetyl-D-glucosamine + 0.00180606 Isoheptadecanoyllipoteichoic acid (n=24), linked, N-acetyl-D-glucosamine + 0.00180606 Anteisoheptadecanoyllipoteichoic acid (n=24), linked, N-acetyl-D-glucosamine + 0.00180606 Stearoyllipoteichoic acid (n=24), linked, D-alanine substituted + 0.00180606 Isoheptadecanoyllipoteichoic acid (n=24), linked, D-alanine substituted + 0.00180606 Anteisoheptadecanoyllipoteichoic acid (n=24), linked, D-alanine substituted + 0.00858713 Stearoylcardiolipin (B. subtilis) + 0.00858713 Isoheptadecanoylcardiolipin (B. subtilis) + 0.00858713 Anteisoheptadecanoylcardiolipin (B. subtilis) + Protein biosynthesis + DNA replication + RNA transcription -> 45.354 H2O + 41.257 ADP + 41.2491 Phosphate + 0.184902 PPi + 0.00793966 Dimethylbenzimidazole + 0.00793966 Cobinamide + Biomass + 0.00793966 apo-ACP + 0.00722423 Peptidoglycan polymer (n-1 subunits)  (cytosol)

14. Peptidoglycan subunit synthesis (rxn10199_c)
   Undecaprenyl-diphospho-N-acetylmuramoyl--N-acetylglucosamine-L-ala-D-glu-meso-2-6-diaminopimeloyl-D-ala-D-ala + Peptidoglycan polymer (n-1 subunits) <-> Bactoprenyl diphosphate + Peptidoglycan polymer (n subunits)  (cytosol)
   Genes: 1122148_._6_._peg_._439 or 1122148_._6_._peg_._542

15. Teichoic acid (unsubstituted) export (rxn10194_c), EC 3.6.3.40
   Prenol-45n teichoic acid + Peptidoglycan polymer (n-1 subunits) -> H+ + Undecaprenylphosphate + glycerol teichoic acid (n=45), linked, unsubstituted  (cytosol)

16. Teichoic acid (glucose substituted) export (rxn10195_c), EC 3.6.3.40
   Prenol-45n teichoic acid-glucose substituted + Peptidoglycan polymer (n-1 subunits) -> H+ + Undecaprenylphosphate + glycerol teichoic acid (n=45), linked, glucose substituted  (cytosol)

17. Teichoic acid (D-alanine substituted) export (rxn10196_c), EC 3.6.3.40
   Prenol-45n teichoic acid-alanine substituted + Peptidoglycan polymer (n-1 subunits) -> H+ + Undecaprenylphosphate + glycerol teichoic acid (n=45), linked, D-ala substituted  (cytosol)

18. methionyl aminopeptidase (rxn12644_c)
   H2O + ala-L-Thr-L <-> L-Alanine + L-Threonine  (cytosol)
   Genes: 1122148_._6_._peg_._1032

19. aminopeptidase (rxn12639_c), EC 3.4.13.18
   H2O + Ala-Gln <-> L-Alanine + L-Glutamine  (cytosol)
   Genes: 1122148_._6_._peg_._1032

20. aminopeptidase (rxn12633_c), EC 3.4.13.18
   H2O + ala-L-asp-L <-> L-Alanine + L-Aspartate  (cytosol)
   Genes: 1122148_._6_._peg_._1032

21. aminopeptidase (rxn12642_c), EC 3.4.13.18
   H2O + Ala-His <-> L-Alanine + L-Histidine  (cytosol)
   Genes: 1122148_._6_._peg_._1032

22. methionyl aminopeptidase (rxn12636_c)
   H2O + H+ + met-L-ala-L <-> L-Alanine + L-Methionine  (cytosol)
   Genes: 1122148_._6_._peg_._1032

23. aminopeptidase (rxn12635_c), EC 3.4.13.18
   H2O + Gly-Met <-> Glycine + L-Methionine  (cytosol)
   Genes: 1122148_._6_._peg_._1032

24. Gly-Leu aminopeptidase (rxn12845_c), EC 3.4.11.2
   H2O + Gly-Leu <-> Glycine + L-Leucine  (cytosol)
   Genes: 1122148_._6_._peg_._1032

25. Glycodeoxycholate amidohydrolase (rxn03094_c), EC 3.5.1.24
   H2O + Glycodeoxycholate <-> Glycine + Deoxycholate  (cytosol)
   Genes: 1122148_._6_._peg_._368 or 1122148_._6_._peg_._868

26. methionyl aminopeptidase (rxn12645_c)
   H2O + gly-asn-L <-> Glycine + L-Asparagine  (cytosol)
   Genes: 1122148_._6_._peg_._1032

27. Taurodeoxycholate amidohydrolase (rxn03095_c), EC 3.5.1.24
   H2O + Taurodeoxycholate <-> Taurine + Deoxycholate  (cytosol)
   Genes: 1122148_._6_._peg_._368 or 1122148_._6_._peg_._868

28. thiazole phosphate synthesis (rxn09310_c)
   ATP + L-Tyrosine + L-Cysteine + 1-deoxy-D-xylulose5-phosphate -> H2O + CO2 + PPi + AMP + L-Alanine + 2 H+ + 4-Methyl-5--2-phosphoethyl-thiazole + 4-Hydroxy-benzylalcohol  (cytosol)
   Genes: 1122148_._6_._peg_._1326

29. O-Acylcarnitine acylhydrolase (rxn06062_c), EC 3.1.1.28
   H2O + O-Acylcarnitine <-> Carboxylic acid + H+ + Carnitine  (cytosol)
   Genes: 1122148_._6_._peg_._684 or 1122148_._6_._peg_._788

30. (S,S)-Butane-2,3-diol:NAD+ oxidoreductase (rxn02632_c)
   NAD + (S,S)-2,3-Butanediol <-> NADH + H+ + (S)-Acetoin  (cytosol)
   Genes: 1122148_._6_._peg_._1360

31. [Acyl-carrier-protein] acetyltransferase (rxn05457_c)
   CoA + Myristoyl-ACP <-> Myristoyl-CoA + ACP  (cytosol)
   Genes: 1122148_._6_._peg_._1055

32. stearyl-ACP:[acyl-carrier-protein] transferase (rxn05459_c), EC 2.3.1.3
   CoA + H+ + Octodecanoyl-ACP <-> strcoa + ACP  (cytosol)
   Genes: 1122148_._6_._peg_._1055

33. 13-methyl-tetra-decanoyl-ACP:[acyl-carrier-protein] transferase (rxn05453_c), EC 2.3.1.0
   CoA + 2 H+ + 13-methyl-tetra-decanoyl-ACP <-> fa3coa + ACP  (cytosol)
   Genes: 1122148_._6_._peg_._1055

34. 2-methylbutanoyl-CoA:[acyl-carrier-protein] transferase (rxn05358_c), EC 2.3.1.0
   2-Methylbutyryl-CoA + ACP <-> CoA + H+ + 2-methylbutyryl-ACP  (cytosol)
   Genes: 1122148_._6_._peg_._1055

35. 4-methyl-3-oxo-hexanoyl-ACP:malonyl-[acyl-carrier-protein] C-acyltransferase (decarboxylating) (rxn05359_c), EC 2.3.1.0
   Malonyl-acyl-carrierprotein- + 2-methylbutyryl-ACP -> CO2 + ACP + 4-methyl-3-oxo-hexanoyl-ACP  (cytosol)
   Genes: 1122148_._6_._peg_._1053 and 1122148_._6_._peg_._1057

36. 2-methylpropionyl-CoA:[acyl-carrier-protein] transferase (rxn05408_c), EC 2.3.1.0
   Isobutyryl-CoA + ACP <-> CoA + H+ + isobutyryl-ACP  (cytosol)
   Genes: 1122148_._6_._peg_._1055

37. 2-methylpropionyl-ACP:malonyl-[acyl-carrier-protein] C-acyltransferase (decarboxylating) (rxn05409_c), EC 2.3.1.0
   Malonyl-acyl-carrierprotein- + isobutyryl-ACP -> CO2 + ACP + 4-methyl-3-oxo-pentanoyl-ACP  (cytosol)
   Genes: 1122148_._6_._peg_._1053 and 1122148_._6_._peg_._1057

38. 14-methyl-hexa-decanoyl-ACP:[acyl-carrier-protein] transferase (rxn05452_c), EC 2.3.1.0
   CoA + 2 H+ + 14-methyl-hexa-decanoyl-ACP <-> fa12coa + ACP  (cytosol)
   Genes: 1122148_._6_._peg_._1055

39. anteisoheptadecanoyl-glycerol-3-phosphate O-acyltransferase (rxn10206_c), EC 2.3.1.15
   Glycerol-3-phosphate + fa12coa -> CoA + 1-anteisoheptadecanoyl-sn-glycerol 3-phosphate  (cytosol)

40. anteisoheptadecanoyl-1-acylglycerol-3-phosphate O-acyltransferase (rxn10215_c), EC 2.3.1.51
   fa12coa + 1-anteisoheptadecanoyl-sn-glycerol 3-phosphate -> CoA + H+ + 1,2-dianteisoheptadecanoyl-sn-glycerol 3-phosphate  (cytosol)

41. anteisoheptadecanoyl-phosphatidate cytidylyltransferase (rxn10221_c), EC 2.7.7.41
   CTP + 1,2-dianteisoheptadecanoyl-sn-glycerol 3-phosphate <-> PPi + H+ + CDP-1,2-dianteisoheptadecanoylglycerol  (cytosol)
   Genes: 1122148_._6_._peg_._340

42. anteisoheptadecanoyl-CDPdiacylglycerol:sn-glycerol-3-phosphate 3-phosphatidyltransferase (rxn10260_c), EC 2.7.8.5
   Glycerol-3-phosphate + CDP-1,2-dianteisoheptadecanoylglycerol <-> CMP + Dianteisoheptadecanoylphosphatidylglycerophosphate  (cytosol)
   Genes: 1122148_._6_._peg_._601

43. anteisoheptadecanoyl-Phosphatidylglycerophosphate phosphohydrolase (rxn10266_c), EC 3.1.3.27
   H2O + Dianteisoheptadecanoylphosphatidylglycerophosphate -> Phosphate + H+ + Dianteisoheptadecanoylphosphatidylglycerol  (cytosol)

44. anteisoheptadecanoyl-cardiolipin synthase (rxn10338_c)
   2 Dianteisoheptadecanoylphosphatidylglycerol -> Glycerol + Anteisoheptadecanoylcardiolipin (B. subtilis)  (cytosol)

45. anteisoheptadecanoyl-CDPdiacylglycerol-serine O-phosphatidyltransferase (rxn10227_c), EC 2.7.8.8
   L-Serine + CDP-1,2-dianteisoheptadecanoylglycerol -> CMP + 2 H+ + Dianteisoheptadecanoylphosphatidylserine  (cytosol)

46. anteisoheptadecanoyl-phosphatidylserine decarboxylase (rxn10233_c), EC 4.1.1.65
   2 H+ + Dianteisoheptadecanoylphosphatidylserine -> CO2 + Dianteisoheptadecanoylphosphatidylethanolamine  (cytosol)

47. anteisoheptadecanoyl-phosphatidic acid phosphatase (rxn10239_c), EC 3.1.3.4
   H2O + 1,2-dianteisoheptadecanoyl-sn-glycerol 3-phosphate -> Phosphate + H+ + 1,2-Dianteisoheptadecanoyl-sn-glycerol  (cytosol)

48. anteisoheptadecanoyl-UDP-glucosyltransferase (monoglucosyl) (rxn10284_c)
   UDP-glucose + 1,2-Dianteisoheptadecanoyl-sn-glycerol -> UDP + Monoglucosyl-1,2 dianteisoheptadecanoylglycerol  (cytosol)

49. anteisoheptadecanoyl-UDP-glucosyltransferase (diglucosyl) (rxn10275_c)
   UDP-glucose + Monoglucosyl-1,2 dianteisoheptadecanoylglycerol -> UDP + Diglucosyl-1,2 dianteisoheptadecanoylglycerol  (cytosol)

50. anteisoheptadecanoyl-lipoteichoic acid synthesis (n=24), linked, unsubstituted (rxn10293_c), EC 2.7.8.12
   24 CDPglycerol + Diglucosyl-1,2 dianteisoheptadecanoylglycerol -> 24 CMP + 24 H+ + Anteisoheptadecanoyllipoteichoic acid (n=24), linked, unsubstituted  (cytosol)

51. anteisoheptadecanoyl-lipoteichoic acid synthesis (n=24), unlinked, D-alanine substituted (rxn10320_c)
   24 ATP + 24 D-Alanine + Anteisoheptadecanoyllipoteichoic acid (n=24), linked, unsubstituted -> 24 PPi + 24 AMP + 48 H+ + Anteisoheptadecanoyllipoteichoic acid (n=24), linked, D-alanine substituted  (cytosol)

52. anteisoheptadecanoyl-lipoteichoic acid synthesis (n=24), linked, glucose substituted (rxn10302_c), EC 2.4.1.52
   24 UDP-glucose + Anteisoheptadecanoyllipoteichoic acid (n=24), linked, unsubstituted -> 24 UDP + Anteisoheptadecanoyllipoteichoic acid (n=24), linked, glucose substituted  (cytosol)

53. anteisoheptadecanoyl-lipoteichoic acid synthesis (n=24), linked, N-acetylglucosamine substituted (rxn10311_c), EC 2.7.8.-
   24 UDP-N-acetylglucosamine + Anteisoheptadecanoyllipoteichoic acid (n=24), linked, unsubstituted -> 24 UDP + Anteisoheptadecanoyllipoteichoic acid (n=24), linked, N-acetyl-D-glucosamine  (cytosol)

54. 12-methyl-tetra-decanoyl-ACP:[acyl-carrier-protein] transferase (rxn05451_c), EC 2.3.1.0
   CoA + 2 H+ + 12-methyl-tetra-decanoyl-ACP <-> fa4coa + ACP  (cytosol)
   Genes: 1122148_._6_._peg_._1055

55. 12-methyl-tridecanoyl-ACP:[acyl-carrier-protein] transferase (rxn05455_c), EC 2.3.1.0
   CoA + 2 H+ + 12-methyl-tridecanoyl-ACP <-> fa1coa + ACP  (cytosol)
   Genes: 1122148_._6_._peg_._1055

56. 15-methyl-hexa-decanoyl-ACP:[acyl-carrier-protein] transferase (rxn05454_c), EC 2.3.1.0
   CoA + 2 H+ + 15-methyl-hexa-decanoyl-ACP <-> fa11coa + ACP  (cytosol)
   Genes: 1122148_._6_._peg_._1055

57. isoheptadecanoyl-1-acylglycerol-3-phosphate O-acyltransferase (rxn10214_c), EC 2.3.1.51
   fa11coa + 1-isoheptadecanoyl-sn-glycerol 3-phosphate -> CoA + H+ + 1,2-diisoheptadecanoyl-sn-glycerol 3-phosphate  (cytosol)

58. isoheptadecanoyl-phosphatidate cytidylyltransferase (rxn10220_c), EC 2.7.7.41
   CTP + 1,2-diisoheptadecanoyl-sn-glycerol 3-phosphate <-> PPi + H+ + CDP-1,2-diisoheptadecanoylglycerol  (cytosol)
   Genes: 1122148_._6_._peg_._340

59. isoheptadecanoyl-CDPdiacylglycerol:sn-glycerol-3-phosphate 3-phosphatidyltransferase (rxn10259_c), EC 2.7.8.5
   Glycerol-3-phosphate + CDP-1,2-diisoheptadecanoylglycerol <-> CMP + Diisoheptadecanoylphosphatidylglycerophosphate  (cytosol)
   Genes: 1122148_._6_._peg_._601

60. isoheptadecanoyl-Phosphatidylglycerophosphate phosphohydrolase (rxn10265_c), EC 3.1.3.27
   H2O + Diisoheptadecanoylphosphatidylglycerophosphate -> Phosphate + H+ + Diisoheptadecanoylphosphatidylglycerol  (cytosol)

61. isoheptadecanoyl-cardiolipin synthase (rxn10337_c)
   2 Diisoheptadecanoylphosphatidylglycerol -> Glycerol + Isoheptadecanoylcardiolipin (B. subtilis)  (cytosol)

62. isoheptadecanoyl-CDPdiacylglycerol-serine O-phosphatidyltransferase (rxn10226_c), EC 2.7.8.8
   L-Serine + CDP-1,2-diisoheptadecanoylglycerol -> CMP + 2 H+ + Diisoheptadecanoylphosphatidylserine  (cytosol)

63. isoheptadecanoyl-phosphatidylserine decarboxylase (rxn10232_c), EC 4.1.1.65
   2 H+ + Diisoheptadecanoylphosphatidylserine -> CO2 + Diisoheptadecanoylphosphatidylethanolamine  (cytosol)

64. isoheptadecanoyl-phosphatidic acid phosphatase (rxn10238_c), EC 3.1.3.4
   H2O + 1,2-diisoheptadecanoyl-sn-glycerol 3-phosphate -> Phosphate + H+ + 1,2-Diisoheptadecanoyl-sn-glycerol  (cytosol)

65. isoheptadecanoyl-UDP-glucosyltransferase (monoglucosyl) (rxn10283_c)
   UDP-glucose + 1,2-Diisoheptadecanoyl-sn-glycerol -> UDP + Monoglucosyl-1,2 diisoheptadecanoylglycerol  (cytosol)

66. isoheptadecanoyl-UDP-glucosyltransferase (diglucosyl) (rxn10274_c)
   UDP-glucose + Monoglucosyl-1,2 diisoheptadecanoylglycerol -> UDP + Diglucosyl-1,2 diisoheptadecanoylglycerol  (cytosol)

67. isoheptadecanoyl-lipoteichoic acid synthesis (n=24), linked, unsubstituted (rxn10292_c), EC 2.7.8.12
   24 CDPglycerol + Diglucosyl-1,2 diisoheptadecanoylglycerol -> 24 CMP + 24 H+ + Isoheptadecanoyllipoteichoic acid (n=24), linked, unsubstituted  (cytosol)

68. isoheptadecanoyl-lipoteichoic acid synthesis (n=24), linked, N-acetylglucosamine substituted (rxn10310_c), EC 2.7.8.-
   24 UDP-N-acetylglucosamine + Isoheptadecanoyllipoteichoic acid (n=24), linked, unsubstituted -> 24 UDP + Isoheptadecanoyllipoteichoic acid (n=24), linked, N-acetyl-D-glucosamine  (cytosol)

69. isoheptadecanoyl-lipoteichoic acid synthesis (n=24), unlinked, D-alanine substituted (rxn10319_c)
   24 ATP + 24 D-Alanine + Isoheptadecanoyllipoteichoic acid (n=24), linked, unsubstituted -> 24 PPi + 24 AMP + 48 H+ + Isoheptadecanoyllipoteichoic acid (n=24), linked, D-alanine substituted  (cytosol)

70. isoheptadecanoyl-lipoteichoic acid synthesis (n=24), linked, glucose substituted (rxn10301_c), EC 2.4.1.52
   24 UDP-glucose + Isoheptadecanoyllipoteichoic acid (n=24), linked, unsubstituted -> 24 UDP + Isoheptadecanoyllipoteichoic acid (n=24), linked, glucose substituted  (cytosol)

71. isoheptadecanoyl-glycerol-3-phosphate O-acyltransferase (rxn10205_c), EC 2.3.1.15
   Glycerol-3-phosphate + fa11coa -> CoA + 1-isoheptadecanoyl-sn-glycerol 3-phosphate  (cytosol)

72. 14-methyl-pentadecanoyl-ACP:[acyl-carrier-protein] transferase (rxn05456_c), EC 2.3.1.0
   CoA + 2 H+ + 14-methyl-pentadecanoyl-ACP <-> fa6coa + ACP  (cytosol)
   Genes: 1122148_._6_._peg_._1055

73. 3-methylbutanoyl-CoA:[acyl-carrier-protein] transferase (rxn05383_c), EC 2.3.1.0
   Isovaleryl-CoA + ACP <-> CoA + H+ + isovaleryl-ACP  (cytosol)
   Genes: 1122148_._6_._peg_._1055

74. 3-methylbutanoyl-ACP:malonyl-[acyl-carrier-protein] C-acyltransferase (decarboxylating) (rxn05384_c), EC 2.3.1.0
   Malonyl-acyl-carrierprotein- + isovaleryl-ACP -> CO2 + ACP + 5-methyl-3-oxo-hexanoyl-ACP  (cytosol)
   Genes: 1122148_._6_._peg_._1053 and 1122148_._6_._peg_._1057

75. 5-methyl-3-oxo-hexanoyl-ACP:NADP+ oxidoreductase (rxn05385_c), EC 1.1.1.0
   NADPH + H+ + 5-methyl-3-oxo-hexanoyl-ACP -> NADP + 5-methyl-3-hydroxy-hexanoyl-ACP  (cytosol)

76. 5-methyl-3-hydroxy-hexanoyl-ACP hydro-lyase (rxn05386_c), EC 4.2.1.0
   5-methyl-3-hydroxy-hexanoyl-ACP -> H2O + 5-methyl-trans-hex-2-enoyl-ACP  (cytosol)

77. 5-methyl-trans-hex-2-enoyl-ACP:NAD+ oxidoreductase (A-specific) (rxn05439_c), EC 1.3.1.0
   NADH + H+ + 5-methyl-trans-hex-2-enoyl-ACP -> NAD + 5-methyl-hexanoyl-ACP  (cytosol)
   Genes: 1122148_._6_._peg_._1047

78. 5-methyl-hexanoyl-ACP:malonyl-[acyl-carrier-protein] C-acyltransferase (decarboxylating) (rxn05388_c), EC 2.3.1.0
   Malonyl-acyl-carrierprotein- + 5-methyl-hexanoyl-ACP -> CO2 + ACP + 7-methyl-3-oxo-octanoyl-ACP  (cytosol)
   Genes: 1122148_._6_._peg_._1053 and 1122148_._6_._peg_._1057

79. 7-methyl-3-oxo-octanoyl-ACP:NADP+ oxidoreductase (rxn05389_c), EC 1.1.1.0
   NADPH + H+ + 7-methyl-3-oxo-octanoyl-ACP -> NADP + 7-methyl-3-hydroxy-octanoyl-ACP  (cytosol)

80. 7-methyl-3-hydroxy-octanoyl-ACP hydro-lyase (rxn05390_c), EC 4.2.1.0
   7-methyl-3-hydroxy-octanoyl-ACP -> H2O + 7-methyl-trans-oct-2-enoyl-ACP  (cytosol)

81. 7-methyl-trans-oct-2-enoyl-ACP:NAD+ oxidoreductase (A-specific) (rxn05440_c), EC 1.3.1.0
   NADH + H+ + 7-methyl-trans-oct-2-enoyl-ACP -> NAD + 7-methyl-octanoyl-ACP  (cytosol)
   Genes: 1122148_._6_._peg_._1047

82. 7-methyl-octanoyl-ACP:malonyl-[acyl-carrier-protein] C-acyltransferase (decarboxylating) (rxn05392_c), EC 2.3.1.0
   Malonyl-acyl-carrierprotein- + 7-methyl-octanoyl-ACP -> CO2 + ACP + 9-methyl-3-oxo-decanoyl-ACP  (cytosol)
   Genes: 1122148_._6_._peg_._1053 and 1122148_._6_._peg_._1057

83. 9-methyl-3-oxo-decanoyl-ACP:NADP+ oxidoreductase (rxn05393_c), EC 1.1.1.0
   NADPH + H+ + 9-methyl-3-oxo-decanoyl-ACP -> NADP + 9-methyl-3-hydroxy-decanoyl-ACP  (cytosol)

84. 9-methyl-3-hydroxy-decanoyl-ACP hydro-lyase (rxn05394_c), EC 4.2.1.0
   9-methyl-3-hydroxy-decanoyl-ACP -> H2O + 9-methyl-trans-dec-2-enoyl-ACP  (cytosol)

85. 9-methyl-trans-dec-2-enoyl-ACP:NAD+ oxidoreductase (A-specific) (rxn05441_c), EC 1.3.1.0
   NADH + H+ + 9-methyl-trans-dec-2-enoyl-ACP -> NAD + 9-methyl-decanoyl-ACP  (cytosol)
   Genes: 1122148_._6_._peg_._1047

86. 9-methyl-decanoyl-ACP:malonyl-[acyl-carrier-protein] C-acyltransferase (decarboxylating) (rxn05396_c), EC 2.3.1.0
   Malonyl-acyl-carrierprotein- + 9-methyl-decanoyl-ACP -> CO2 + ACP + 11-methyl-3-oxo-dodecanoyl-ACP  (cytosol)
   Genes: 1122148_._6_._peg_._1053 and 1122148_._6_._peg_._1057

87. 11-methyl-3-oxo-dodecanoyl-ACP:NADP+ oxidoreductase (rxn05397_c), EC 1.1.1.0
   NADPH + H+ + 11-methyl-3-oxo-dodecanoyl-ACP -> NADP + 11-methyl-3-hydroxy-dodecanoyl-ACP  (cytosol)

88. 11-methyl-3-hydroxy-dodecanoyl-ACP hydro-lyase (rxn05398_c), EC 4.2.1.0
   11-methyl-3-hydroxy-dodecanoyl-ACP -> H2O + 11-methyl-trans-dodec-2-enoyl-ACP  (cytosol)

89. 11-methyl-trans-dodec-2-enoyl-ACP:NAD+ oxidoreductase (A-specific) (rxn05442_c), EC 1.3.1.0
   NADH + H+ + 11-methyl-trans-dodec-2-enoyl-ACP -> NAD + 11-methyl-dodecanoyl-ACP  (cytosol)
   Genes: 1122148_._6_._peg_._1047

90. 11-methyl-dodecanoyl-ACP:malonyl-[acyl-carrier-protein] C-acyltransferase (decarboxylating) (rxn05400_c), EC 2.3.1.0
   Malonyl-acyl-carrierprotein- + 11-methyl-dodecanoyl-ACP -> CO2 + ACP + 13-methyl-3-oxo-tetra-decanoyl-ACP  (cytosol)
   Genes: 1122148_._6_._peg_._1053 and 1122148_._6_._peg_._1057

91. 13-methyl-3-oxo-tetra-decanoyl-ACP:NADP+ oxidoreductase (rxn05401_c), EC 1.1.1.0
   NADPH + H+ + 13-methyl-3-oxo-tetra-decanoyl-ACP -> NADP + 13-methyl-3-hydroxy-tetra-decanoyl-ACP  (cytosol)

92. 13-methyl-3-hydroxy-tetra-decanoyl-ACP hydro-lyase (rxn05402_c), EC 4.2.1.0
   13-methyl-3-hydroxy-tetra-decanoyl-ACP -> H2O + 13-methyl-trans-tetra-dec-2-enoyl-ACP  (cytosol)

93. 13-methyl-trans-tetra-dec-2-enoyl-ACP:NAD+ oxidoreductase (A-specific) (rxn05443_c), EC 1.3.1.0
   NADH + H+ + 13-methyl-trans-tetra-dec-2-enoyl-ACP -> NAD + 13-methyl-tetra-decanoyl-ACP  (cytosol)
   Genes: 1122148_._6_._peg_._1047

94. 13-methyl-tetra-decanoyl-ACP:malonyl-[acyl-carrier-protein] C-acyltransferase (decarboxylating) (rxn05404_c), EC 2.3.1.0
   Malonyl-acyl-carrierprotein- + 13-methyl-tetra-decanoyl-ACP -> CO2 + ACP + 15-methyl-3-oxo-hexa-decanoyl-ACP  (cytosol)
   Genes: 1122148_._6_._peg_._1053 and 1122148_._6_._peg_._1057

95. 15-methyl-3-oxo-hexa-decanoyl-ACP:NADP+ oxidoreductase (rxn05405_c), EC 1.1.1.0
   NADPH + H+ + 15-methyl-3-oxo-hexa-decanoyl-ACP -> NADP + 15-methyl-3-hydroxy-hexa-decanoyl-ACP  (cytosol)

96. 15-methyl-3-hydroxy-hexa-decanoyl-ACP hydro-lyase (rxn05406_c), EC 4.2.1.0
   15-methyl-3-hydroxy-hexa-decanoyl-ACP -> H2O + 15-methyl-trans-hexa-dec-2-enoyl-ACP  (cytosol)

97. 15-methyl-trans-hexa-dec-2-enoyl-ACP:NAD+ oxidoreductase (A-specific) (rxn05444_c), EC 1.3.1.0
   NADH + H+ + 15-methyl-trans-hexa-dec-2-enoyl-ACP -> NAD + 15-methyl-hexa-decanoyl-ACP  (cytosol)
   Genes: 1122148_._6_._peg_._1047

98. 4-methyl-3-oxo-hexanoyl-ACP:NADP+ oxidoreductase (rxn05360_c), EC 1.1.1.0
   NADPH + H+ + 4-methyl-3-oxo-hexanoyl-ACP -> NADP + 4-methyl-3-hydroxy-hexanoyl-ACP  (cytosol)

99. 4-methyl-3-hydroxy-hexanoyl-ACP hydro-lyase (rxn05361_c), EC 4.2.1.0
   4-methyl-3-hydroxy-hexanoyl-ACP -> H2O + 4-methyl-trans-hex-2-enoyl-ACP  (cytosol)

100. 4-methyl-trans-hex-2-enoyl-ACP:NAD+ oxidoreductase (A-specific) (rxn05433_c), EC 1.3.1.0
   NADH + H+ + 4-methyl-trans-hex-2-enoyl-ACP -> NAD + 4-methyl-hexanoyl-ACP  (cytosol)
   Genes: 1122148_._6_._peg_._1047

101. 4-methyl-hexanoyl-ACP:malonyl-[acyl-carrier-protein] C-acyltransferase (decarboxylating) (rxn05363_c), EC 2.3.1.0
   Malonyl-acyl-carrierprotein- + 4-methyl-hexanoyl-ACP -> CO2 + ACP + 6-methyl-3-oxo-octanoyl-ACP  (cytosol)
   Genes: 1122148_._6_._peg_._1053 and 1122148_._6_._peg_._1057

102. 6-methyl-3-oxo-octanoyl-ACP:NADP+ oxidoreductase (rxn05364_c), EC 1.1.1.0
   NADPH + H+ + 6-methyl-3-oxo-octanoyl-ACP -> NADP + 6-methyl-3-hydroxy-octanoyl-ACP  (cytosol)

103. 6-methyl-3-hydroxy-octanoyl-ACP hydro-lyase (rxn05365_c), EC 4.2.1.0
   6-methyl-3-hydroxy-octanoyl-ACP -> H2O + 6-methyl-trans-oct-2-enoyl-ACP  (cytosol)

104. 6-methyl-trans-oct-2-enoyl-ACP:NAD+ oxidoreductase (A-specific) (rxn05434_c), EC 1.3.1.0
   NADH + H+ + 6-methyl-trans-oct-2-enoyl-ACP -> NAD + 6-methyl-octanoyl-ACP  (cytosol)
   Genes: 1122148_._6_._peg_._1047

105. 6-methyl-octanoyl-ACP:malonyl-[acyl-carrier-protein] C-acyltransferase (decarboxylating) (rxn05367_c), EC 2.3.1.0
   Malonyl-acyl-carrierprotein- + 6-methyl-octanoyl-ACP -> CO2 + ACP + 8-methyl-3-oxo-decanoyl-ACP  (cytosol)
   Genes: 1122148_._6_._peg_._1053 and 1122148_._6_._peg_._1057

106. 8-methyl-3-oxo-decanoyl-ACP:NADP+ oxidoreductase (rxn05368_c), EC 1.1.1.0
   NADPH + H+ + 8-methyl-3-oxo-decanoyl-ACP -> NADP + 8-methyl-3-hydroxy-decanoyl-ACP  (cytosol)

107. 8-methyl-3-hydroxy-decanoyl-ACP hydro-lyase (rxn05369_c), EC 4.2.1.0
   8-methyl-3-hydroxy-decanoyl-ACP -> H2O + 8-methyl-trans-dec-2-enoyl-ACP  (cytosol)

108. 8-methyl-trans-dec-2-enoyl-ACP:NAD+ oxidoreductase (A-specific) (rxn05435_c), EC 1.3.1.0
   NADH + H+ + 8-methyl-trans-dec-2-enoyl-ACP -> NAD + 8-methyl-decanoyl-ACP  (cytosol)
   Genes: 1122148_._6_._peg_._1047

109. 8-methyl-decanoyl-ACP:malonyl-[acyl-carrier-protein] C-acyltransferase (decarboxylating) (rxn05371_c), EC 2.3.1.0
   Malonyl-acyl-carrierprotein- + 8-methyl-decanoyl-ACP -> CO2 + ACP + 10-methyl-3-oxo-dodecanoyl-ACP  (cytosol)
   Genes: 1122148_._6_._peg_._1053 and 1122148_._6_._peg_._1057

110. 10-methyl-3-oxo-dodecanoyl-ACP:NADP+ oxidoreductase (rxn05372_c), EC 1.1.1.0
   NADPH + H+ + 10-methyl-3-oxo-dodecanoyl-ACP -> NADP + 10-methyl-3-hydroxy-dodecanoyl-ACP  (cytosol)

111. 10-methyl-3-hydroxy-dodecanoyl-ACP hydro-lyase (rxn05373_c), EC 4.2.1.0
   10-methyl-3-hydroxy-dodecanoyl-ACP -> H2O + 10-methyl-trans-dodec-2-enoyl-ACP  (cytosol)

112. 10-methyl-trans-dodec-2-enoyl-ACP:NAD+ oxidoreductase (A-specific) (rxn05436_c), EC 1.3.1.0
   NADH + H+ + 10-methyl-trans-dodec-2-enoyl-ACP -> NAD + 10-methyl-dodecanoyl-ACP  (cytosol)
   Genes: 1122148_._6_._peg_._1047

113. 10-methyl-dodecanoyl-ACP:malonyl-[acyl-carrier-protein] C-acyltransferase (decarboxylating) (rxn05375_c), EC 2.3.1.0
   Malonyl-acyl-carrierprotein- + 10-methyl-dodecanoyl-ACP -> CO2 + ACP + 12-methyl-3-oxo-tetra-decanoyl-ACP  (cytosol)
   Genes: 1122148_._6_._peg_._1053 and 1122148_._6_._peg_._1057

114. 12-methyl-3-oxo-tetra-decanoyl-ACP:NADP+ oxidoreductase (rxn05376_c), EC 1.1.1.0
   NADPH + H+ + 12-methyl-3-oxo-tetra-decanoyl-ACP -> NADP + 12-methyl-3-hydroxy-tetra-decanoyl-ACP  (cytosol)

115. 12-methyl-3-hydroxy-tetra-decanoyl-ACP hydro-lyase (rxn05377_c), EC 4.2.1.0
   12-methyl-3-hydroxy-tetra-decanoyl-ACP -> H2O + 12-methyl-trans-tetra-dec-2-enoyl-ACP  (cytosol)

116. 12-methyl-trans-tetra-dec-2-enoyl-ACP:NAD+ oxidoreductase (A-specific) (rxn05437_c), EC 1.3.1.0
   NADH + H+ + 12-methyl-trans-tetra-dec-2-enoyl-ACP -> NAD + 12-methyl-tetra-decanoyl-ACP  (cytosol)
   Genes: 1122148_._6_._peg_._1047

117. 12-methyl-tetra-decanoyl-ACP:malonyl-[acyl-carrier-protein] C-acyltransferase (decarboxylating) (rxn05379_c), EC 2.3.1.0
   Malonyl-acyl-carrierprotein- + 12-methyl-tetra-decanoyl-ACP -> CO2 + ACP + 14-methyl-3-oxo-hexa-decanoyl-ACP  (cytosol)
   Genes: 1122148_._6_._peg_._1053 and 1122148_._6_._peg_._1057

118. 14-methyl-3-oxo-hexa-decanoyl-ACP:NADP+ oxidoreductase (rxn05380_c), EC 1.1.1.0
   NADPH + H+ + 14-methyl-3-oxo-hexa-decanoyl-ACP -> NADP + 14-methyl-3-hydroxy-hexa-decanoyl-ACP  (cytosol)

119. 14-methyl-3-hydroxy-hexa-decanoyl-ACP hydro-lyase (rxn05381_c), EC 4.2.1.0
   14-methyl-3-hydroxy-hexa-decanoyl-ACP -> H2O + 14-methyl-trans-hexa-dec-2-enoyl-ACP  (cytosol)